One subsystem of Path2Models BMID000000141708, a genome-scale metabolic model of Thermincola potens (strain JR): 24 reactions and 20 genes.
The model assigns no subsystems; reactions are grouped by the KEGG pathway of their KEGG reaction, so a group may be only a fragment of its pathway. Arrows are two-way because the pipeline did not curate directions.

reaction | equation | compartment | EC | gene rule | PMID
R03898 | H2O + citraconate(2-) <-> D-erythro-3-methylmalate(2-) | intracellular | 4.2.1.35 | TherJR_0364 or TherJR_0365 | -
(2R,3S)-3-methylmalate:NAD+ oxidoreductase | NADH(2-) + CO(2) + 2-oxobutanoate <-> D-erythro-3-methylmalate(2-) + NAD(+) | intracellular | 1.1.1.85, 1.1.1.n5 | TherJR_0366 | -
3-Isopropylmalate:NAD+ oxidoreductase | H(+) + NADH(2-) + (2S)-2-isopropyl-3-oxosuccinate(2-) <-> NAD(+) + (2R,3S)-3-isopropylmalate(2-) | intracellular | 1.1.1.85 | TherJR_0366 or MetaCyc_GHIM_391_MONOMER | -
3-Isopropylmalate hydro-lyase | (2R,3S)-3-isopropylmalate(2-) <-> 2-isopropylmaleate(2-) + H2O | intracellular | 4.2.1.33 | TherJR_0364 or TherJR_0365 or MetaCyc_GHIM_389_MONOMER or MetaCyc_GHIM_390_MONOMER | -
2-Isopropylmalate hydro-lyase | (2S)-2-isopropylmalate(2-) <-> 2-isopropylmaleate(2-) + H2O | intracellular | 4.2.1.33 | TherJR_0364 or TherJR_0365 or MetaCyc_GHIM_389_MONOMER or MetaCyc_GHIM_390_MONOMER | -
L-leucine:NAD+ oxidoreductase (deaminating) | H(+) + NADH(2-) + NH4(+) + 4-methyl-2-oxopentanoate <-> L-leucine zwitterion + H2O + NAD(+) | intracellular | 1.4.1.9 | TherJR_0358 | -
L-Leucine:2-oxoglutarate aminotransferase | 4-methyl-2-oxopentanoate + L-glutamate <-> L-leucine zwitterion + 2-oxoglutarate | intracellular | 2.6.1.42, 2.6.1.6, 2.6.1.67 | TherJR_0358 or MetaCyc_GHIM_383_MONOMER or MetaCyc_GHIM_3035_MONOMER | -
L-Valine:2-oxoglutarate aminotransferase | 3-methyl-2-oxobutanoate + L-glutamate <-> L-valine zwitterion + 2-oxoglutarate | intracellular | 2.6.1.42, 2.6.1.6 | TherJR_0358 or MetaCyc_GHIM_383_MONOMER or MetaCyc_GHIM_3035_MONOMER | -
L-Isoleucine:2-oxoglutarate aminotransferase | 2-oxoglutarate + L-isoleucine zwitterion <-> (S)-3-methyl-2-oxovalerate + L-glutamate | intracellular | 2.6.1.42, 2.6.1.67 | TherJR_0358 or MetaCyc_GHIM_383_MONOMER or MetaCyc_GHIM_3035_MONOMER | -
(R)-2,3-Dihydroxy-3-methylpentanoate hydro-lyase | H2O + (S)-3-methyl-2-oxovalerate <-> (2R,3R)-2,3-dihydroxy-3-methylpentanoate | intracellular | 4.2.1.9 | TherJR_0359 or MetaCyc_GHIM_384_MONOMER | -
(R)-2,3-Dihydroxy-3-methylpentanoate:NADP+ oxidoreductase (isomerizing) | H(+) + (R)-3-hydroxy-3-methyl-2-oxopentanoate + NADPH <-> (2R,3R)-2,3-dihydroxy-3-methylpentanoate + NADP(+) | intracellular | 1.1.1.86 | TherJR_0362 | -
(R)-2,3-Dihydroxy-3-methylbutanoate:NADP+ oxidoreductase (isomerizing) | H(+) + 3-hydroxy-3-methyl-2-oxobutanoate + NADPH <-> NADP(+) + 2,3-dihydroxy-3-methylbutanoate | intracellular | 1.1.1.86 | TherJR_0362 | -
2,3-Dihydroxy-3-methylbutanoate hydro-lyase | 2,3-dihydroxy-3-methylbutanoate <-> H2O + 3-methyl-2-oxobutanoate | intracellular | 4.2.1.9 | TherJR_0359 or MetaCyc_GHIM_384_MONOMER | -
acetyl-CoA:3-methyl-2-oxobutanoate C-acetyltransferase (thioester-hydrolysing, carboxymethyl-forming) | H2O + acetyl-CoA(4-) + 3-methyl-2-oxobutanoate <-> H(+) + CoA + (2S)-2-isopropylmalate(2-) | intracellular | 2.3.3.13, 4.1.3.12 | TherJR_0363 or TherJR_0367 or MetaCyc_GHIM_388_MONOMER or MetaCyc_GHIM_392_MONOMER | -
L-Valine:pyruvate aminotransferase | 3-methyl-2-oxobutanoate + L-alanine zwitterion <-> L-valine zwitterion + pyruvate | intracellular | 2.6.1.66 | TherJR_0358 | -
pyruvate:2-oxobutanoate acetaldehydetransferase (decarboxylating) | H(+) + 2-oxobutanoate + pyruvate <-> (S)-2-hydroxy-2-ethyl-3-oxobutanoate + CO(2) | intracellular | 2.2.1.6, 4.1.3.18 | TherJR_0360 or TherJR_0361 or MetaCyc_GHIM_385_MONOMER or MetaCyc_GHIM_386_MONOMER | -
(S)-2-Aceto-2-hydroxybutanoate:NADP+ oxidoreductase (isomerizing) | (S)-2-hydroxy-2-ethyl-3-oxobutanoate <-> (R)-3-hydroxy-3-methyl-2-oxopentanoate | intracellular | 1.1.1.86, 5.4.99.3 | TherJR_0362 | -
pyruvate:pyruvate acetaldehydetransferase (decarboxylating) | H(+) + 2 pyruvate <-> CO(2) + 2-acetyllactate | intracellular | 2.2.1.6, 4.1.3.18 | TherJR_0360 or TherJR_0361 or MetaCyc_GHIM_385_MONOMER or MetaCyc_GHIM_386_MONOMER | -
2-Acetolactate methylmutase | 3-hydroxy-3-methyl-2-oxobutanoate <-> 2-acetyllactate | intracellular | 1.1.1.86, 5.4.99.3 | TherJR_0362 | -
R01652 | H(+) + (2S)-2-isopropyl-3-oxosuccinate(2-) <-> CO(2) + 4-methyl-2-oxopentanoate | intracellular | 1.1.1.85 | TherJR_0366 | -
L-Valine:NAD+ oxidoreductase(deaminating) | H(+) + NADH(2-) + NH4(+) + 3-methyl-2-oxobutanoate <-> L-valine zwitterion + H2O + NAD(+) | intracellular | 1.4.1.23, 1.4.1.9 | TherJR_0358 | -
L-Isoleucine:NAD+ oxidoreductase(deaminating) | H2O + L-isoleucine zwitterion + NAD(+) <-> H(+) + NADH(2-) + NH4(+) + (S)-3-methyl-2-oxovalerate | intracellular | 1.4.1.9 | TherJR_0358 | -
L-threonine ammonia-lyase (2-oxobutanoate-forming) | NH4(+) + 2-oxobutanoate <-> L-threonine zwitterion | intracellular | 4.3.1.19 | - | -
(R)-2-Methylmalate hydro-lyase | H2O + citraconate(2-) <-> D-citramalate(2-) | intracellular | 4.2.1.35 | TherJR_0364 or TherJR_0365 | -

Genes: TherJR_0358, MetaCyc_GHIM_383_MONOMER, MetaCyc_GHIM_3035_MONOMER, TherJR_0364, TherJR_0365, TherJR_0366, TherJR_0362, MetaCyc_GHIM_389_MONOMER, MetaCyc_GHIM_390_MONOMER, MetaCyc_GHIM_391_MONOMER, TherJR_0363, TherJR_0367, MetaCyc_GHIM_388_MONOMER, MetaCyc_GHIM_392_MONOMER, TherJR_0359, MetaCyc_GHIM_384_MONOMER, TherJR_0360, TherJR_0361, MetaCyc_GHIM_385_MONOMER, MetaCyc_GHIM_386_MONOMER

Subsystem: Valine, leucine and isoleucine biosynthesis